Butanoate metabolism in Streptococcus sanguinis SK678
Subsystem of AGORA2 Streptococcus sanguinis SK678, a genome-scale metabolic model of Streptococcus sanguinis SK678, version 2.01. It holds 6 reactions and 8 genes.

- (S)-2-Acetolactate + H+ -> (R)-Acetoin + CO2 in the cytosol. acetolactate decarboxylase (EC 4.1.1.5), encoded by HMPREF9392_RS05940 or budA [WP_002900616.1]. MetaNetX MNXR79588.
- (R)-Acetoin + CoA + NAD+ <-> Acetaldehyde + Acetyl-CoA + H+ + NADH in the cytosol. acetoin dehydrogenase complex (EC 2.3.1.190), encoded by HMPREF9392_RS04740 and HMPREF9392_RS04735 and HMPREF9392_RS04730 and HMPREF9392_RS04725. MetaNetX MNXR9077.
- R R 2 3 Butanediol + NAD+ <-> (R)-Acetoin + H+ + NADH in the cytosol. R R butanediol dehydrogenase (EC 1.1.1.4), encoded by HMPREF9392_RS07500. MetaNetX MNXR79587.
- crotonoyl-CoA(4-) + H+ + NADH <-> Butanoyl-CoA + NAD+ in the cytosol. acyl-CoA dehydrogenase (butanoyl-CoA) (EC 1.3.8.1), encoded by HMPREF9392_RS08040. MetaNetX MNXR410.
- H+ + trans-Hex-2-enoyl-CoA + NADH <-> Hexanoyl-CoA (n-C6:0CoA) + NAD+ in the cytosol. acyl-CoA dehydrogenase (hexanoyl-CoA) (EC 1.3.8.1), encoded by HMPREF9392_RS08040. MetaNetX MNXR413.
- (S,S)-2,3-Butanediol + NAD+ <-> (S)-Acetoin + H+ + NADH in the cytosol. (S,S)-Butane-2,3-diol:NAD+ oxidoreductase (EC 1.1.1.76), encoded by HMPREF9392_RS07500. MetaNetX MNXR7182.